Microbial metabolism in diverse environments - Candidatus Hamiltonella defensa (Acyrthosiphon pisum)
KEGG pathway hde01120
Organism: Candidatus Hamiltonella defensa (Acyrthosiphon pisum) (Prokaryotes > Bacteria > Enterobacteria > Williamhamiltonella)
The steps and any description are KEGG's general ones. This genome's genes are matched to them by orthology.
Class: Pathway map

Pentose phosphate pathway (Pentose phosphate cycle) (module M00004, complete in this genome):
Step 1: beta-D-Glucose 6-phosphate <=> D-Glucono-1,5-lactone 6-phosphate. beta-D-Glucose 6-phosphate + NADP+ <=> D-Glucono-1,5-lactone 6-phosphate + NADPH + H+ (R02736, EC 1.1.1.363, 1.1.1.49). Catalysed by glucose-6-phosphate 1-dehydrogenase: zwf (HDEF_0646). Alternatively: beta-D-Glucose 6-phosphate + NAD+ <=> D-Glucono-1,5-lactone 6-phosphate + NADH + H+ (R10907, EC 1.1.1.363). Catalysed by glucose-6-phosphate 1-dehydrogenase: zwf.
Step 2: D-Glucono-1,5-lactone 6-phosphate <=> 6-Phospho-D-gluconate. D-Glucono-1,5-lactone 6-phosphate + H2O <=> 6-Phospho-D-gluconate (R02035, EC 3.1.1.31). Catalysed by 6-phosphogluconolactonase: pgl (HDEF_1256).
Step 3: 6-Phospho-D-gluconate <=> D-Ribulose 5-phosphate. 6-Phospho-D-gluconate + NADP+ <=> D-Ribulose 5-phosphate + CO2 + NADPH + H+ (R01528, EC 1.1.1.44). Catalysed by 6-phosphogluconate dehydrogenase: gnd (HDEF_0040). Alternatively: 6-Phospho-D-gluconate + NAD+ <=> D-Ribulose 5-phosphate + CO2 + NADH + H+ (R10221, EC 1.1.1.343). Catalysed by 6-phosphogluconate dehydrogenase: gnd.
Step 4: D-Ribulose 5-phosphate <=> D-Xylulose 5-phosphate (R01529, EC 5.1.3.1). Catalysed by ribulose-phosphate 3-epimerase: rpe (HDEF_1637).
Step 5: From the product of step 3: D-Ribulose 5-phosphate <=> D-Ribose 5-phosphate. D-Ribose 5-phosphate <=> D-Ribulose 5-phosphate (R01056, EC 5.3.1.6). Catalysed by ribose 5-phosphate isomerase A: rpiA (HDEF_2073).
Step 6: D-Ribose 5-phosphate + D-Xylulose 5-phosphate <=> Sedoheptulose 7-phosphate + D-Glyceraldehyde 3-phosphate. Sedoheptulose 7-phosphate + D-Glyceraldehyde 3-phosphate <=> D-Ribose 5-phosphate + D-Xylulose 5-phosphate (R01641, EC 2.2.1.1). Catalysed by transketolase: tktB (HDEF_1525).
Step 7: Sedoheptulose 7-phosphate + D-Glyceraldehyde 3-phosphate <=> D-Erythrose 4-phosphate + D-Fructose 6-phosphate (R08575, EC 2.2.1.2). Catalysed by transaldolase: talB (HDEF_0722).
Step 8: D-Erythrose 4-phosphate + D-Xylulose 5-phosphate <=> D-Fructose 6-phosphate + D-Glyceraldehyde 3-phosphate. D-Fructose 6-phosphate + D-Glyceraldehyde 3-phosphate <=> D-Erythrose 4-phosphate + D-Xylulose 5-phosphate (R01067, EC 2.2.1.1). Catalysed by transketolase: tktB.
Step 9: D-Fructose 6-phosphate <=> alpha-D-Glucose 6-phosphate. alpha-D-Glucose 6-phosphate <=> D-Fructose 6-phosphate (R13199, EC 5.3.1.9). Catalysed by glucose-6-phosphate isomerase: pgi (HDEF_0049).
Step 10: alpha-D-Glucose 6-phosphate <=> beta-D-Glucose 6-phosphate (R02739, EC 5.3.1.9). Catalysed by glucose-6-phosphate isomerase: pgi.

Phosphate acetyltransferase-acetate kinase pathway, acetyl-CoA => acetate (module M00579, complete in this genome):
Step 1: Acetyl-CoA <=> Acetyl phosphate. Acetyl-CoA + Orthophosphate <=> CoA + Acetyl phosphate (R00230, EC 2.3.1.8). Catalysed by phosphate acetyltransferase: pta (HDEF_1643).
Step 2: Acetyl phosphate <=> Acetate. ATP + Acetate <=> ADP + Acetyl phosphate (R00315, EC 2.7.2.1). Catalysed by acetate kinase: ackA (HDEF_1644).

Reductive pentose phosphate cycle (Calvin cycle) (module M00165, partly present):
Step 1: CO2 + D-Ribulose 1,5-bisphosphate <=> 3-Phospho-D-glycerate. Reaction R00024. No gene is listed for this step.
Step 2: 3-Phospho-D-glycerate <=> 3-Phospho-D-glyceroyl phosphate. ATP + 3-Phospho-D-glycerate <=> ADP + 3-Phospho-D-glyceroyl phosphate (R01512, EC 2.7.2.3). Catalysed by phosphoglycerate kinase: pgk (HDEF_1540).
Step 3: 3-Phospho-D-glyceroyl phosphate <=> D-Glyceraldehyde 3-phosphate. D-Glyceraldehyde 3-phosphate + Orthophosphate + NAD+ <=> 3-Phospho-D-glyceroyl phosphate + NADH + H+ (R01061, EC 1.2.1.12). Catalysed by glyceraldehyde 3-phosphate dehydrogenase (phosphorylating): gapA (HDEF_0023).
Step 4: D-Glyceraldehyde 3-phosphate <=> Glycerone phosphate (R01015, EC 5.3.1.1). Catalysed by triosephosphate isomerase (TIM): tpiA (HDEF_0053).
Step 5: D-Glyceraldehyde 3-phosphate + Glycerone phosphate <=> D-Fructose 1,6-bisphosphate. D-Fructose 1,6-bisphosphate <=> Glycerone phosphate + D-Glyceraldehyde 3-phosphate (R01068, EC 4.1.2.13). Catalysed by fructose-bisphosphate aldolase, class II: fbaA (HDEF_1539).
Step 6: D-Fructose 1,6-bisphosphate <=> D-Fructose 6-phosphate. Reaction R00762. No gene is listed for this step.
Step 7: D-Fructose 6-phosphate + D-Glyceraldehyde 3-phosphate <=> D-Erythrose 4-phosphate + D-Xylulose 5-phosphate. Reaction R01067 (tktB), as in step 8 of module M00004.
Step 8: D-Erythrose 4-phosphate + Glycerone phosphate <=> Sedoheptulose 1,7-bisphosphate. Sedoheptulose 1,7-bisphosphate <=> Glycerone phosphate + D-Erythrose 4-phosphate (R01829, EC 4.1.2.13). Catalysed by fructose-bisphosphate aldolase, class II: fbaA.
Step 9: From the product of step 7: D-Erythrose 4-phosphate + D-Fructose 6-phosphate <=> Sedoheptulose 7-phosphate + D-Glyceraldehyde 3-phosphate. Reaction R08575 (talB), as in step 7 of module M00004.
Step 10: From the product of step 8: Sedoheptulose 1,7-bisphosphate <=> Sedoheptulose 7-phosphate. Reaction R01845. No gene is listed for this step.
Step 11: Sedoheptulose 7-phosphate + D-Glyceraldehyde 3-phosphate <=> D-Ribose 5-phosphate + D-Xylulose 5-phosphate. Reaction R01641 (tktB), as in step 6 of module M00004.
Step 12: D-Ribose 5-phosphate <=> D-Ribulose 5-phosphate. Reaction R01056 (rpiA), as in step 5 of module M00004.
Step 13: From the product of step 11: D-Xylulose 5-phosphate <=> D-Ribulose 5-phosphate. Reaction R01529 (rpe), as in step 4 of module M00004.
Step 14: D-Ribulose 5-phosphate <=> D-Ribulose 1,5-bisphosphate. Reaction R01523. No gene is listed for this step.

Further reactions:
Acetyl-CoA <=> Malonyl-CoA. ATP + Acetyl-CoA + HCO3- <=> ADP + Orthophosphate + Malonyl-CoA (R00742, EC 6.4.1.2). Catalysed by acetyl-CoA carboxylase, biotin carboxylase subunit: accC (HDEF_0072); acetyl-CoA carboxylase carboxyl transferase subunit alpha: accA (HDEF_0208); acetyl-CoA carboxylase carboxyl transferase subunit beta: accD (HDEF_0784); acetyl-CoA carboxylase biotin carboxyl carrier protein: accB (HDEF_0073).
Succinate <=> Fumarate. Quinone + Succinate <=> Hydroquinone + Fumarate (R02164, EC 1.3.5.1). Catalysed by succinate dehydrogenase flavoprotein subunit: sdhA (HDEF_1885); succinate dehydrogenase iron-sulfur subunit: sdhB (HDEF_1886); succinate dehydrogenase cytochrome b subunit: sdhC (HDEF_1883); succinate dehydrogenase membrane anchor subunit: sdhD (HDEF_1884).
Fumarate <=> (S)-Malate. (S)-Malate <=> Fumarate + H2O (R01082, EC 4.2.1.2). Catalysed by fumarate hydratase, class II: fumC (HDEF_1745).
Oxaloacetate <=> (S)-Malate. (S)-Malate + NAD+ <=> Oxaloacetate + NADH + H+ (R00342, EC 1.1.1.37). Catalysed by malate dehydrogenase: mdh (HDEF_0460).
Succinate <=> Succinyl-CoA. ATP + Succinate + CoA <=> ADP + Orthophosphate + Succinyl-CoA (R00405, EC 6.2.1.5). Catalysed by succinyl-CoA synthetase alpha subunit: sucD (HDEF_1890); succinyl-CoA synthetase beta subunit: sucC (HDEF_1889).
2-Oxoglutarate <=> Isocitrate. Isocitrate + NADP+ <=> 2-Oxoglutarate + CO2 + NADPH + H+ (R00267, EC 1.1.1.42). Catalysed by isocitrate dehydrogenase: icdA (HDEF_2304).
Isocitrate <=> cis-Aconitate. Isocitrate <=> cis-Aconitate + H2O (R01900, EC 4.2.1.3). Catalysed by aconitate hydratase: acnA (HDEF_1307).
cis-Aconitate <=> Citrate. Citrate <=> cis-Aconitate + H2O (R01325, EC 4.2.1.3). Catalysed by aconitate hydratase: acnA.
Oxaloacetate + Acetyl-CoA <=> Citrate. Citrate + CoA <=> Acetyl-CoA + H2O + Oxaloacetate (R00351, EC 2.3.3.1). Catalysed by citrate synthase: gltA (HDEF_1882).
Isocitrate <=> Oxalosuccinate. Isocitrate + NADP+ <=> Oxalosuccinate + NADPH + H+ (R01899, EC 1.1.1.42). Catalysed by isocitrate dehydrogenase: icdA.
Oxalosuccinate <=> 2-Oxoglutarate. Oxalosuccinate <=> 2-Oxoglutarate + CO2 (R00268, EC 1.1.1.42). Catalysed by isocitrate dehydrogenase: icdA.
Glycine <=> L-Serine. 5,10-Methylenetetrahydrofolate + Glycine + H2O <=> Tetrahydrofolate + L-Serine (R00945, EC 2.1.2.1). Catalysed by glycine hydroxymethyltransferase: glyA (HDEF_0160).
2-Phospho-D-glycerate <=> Phosphoenolpyruvate. 2-Phospho-D-glycerate <=> Phosphoenolpyruvate + H2O (R00658, EC 4.2.1.11). Catalysed by enolase 1/2/3: eno (HDEF_0766).
10-Formyltetrahydrofolate <=> 5,10-Methenyltetrahydrofolate. 5,10-Methenyltetrahydrofolate + H2O <=> 10-Formyltetrahydrofolate + H+ (R01655, EC 3.5.4.9). Catalysed by methylenetetrahydrofolate dehydrogenase (NADP+) / methenyltetrahydrofolate cyclohydrolase: folD (HDEF_1897).
5,10-Methenyltetrahydrofolate <=> 5,10-Methylenetetrahydrofolate. 5,10-Methylenetetrahydrofolate + NADP+ <=> 5,10-Methenyltetrahydrofolate + NADPH (R01220, EC 1.5.1.5). Catalysed by methylenetetrahydrofolate dehydrogenase (NADP+) / methenyltetrahydrofolate cyclohydrolase: folD.
(2R)-3-Sulfolactate <=> 3-Sulfopyruvate. (2R)-3-Sulfolactate + NAD+ <=> 3-Sulfopyruvate + NADH + H+ (R07136, EC 1.1.1.37). Catalysed by malate dehydrogenase: mdh.
L-Aspartate <=> 4-Phospho-L-aspartate. ATP + L-Aspartate <=> ADP + 4-Phospho-L-aspartate (R00480, EC 2.7.2.4). Catalysed by bifunctional aspartokinase / homoserine dehydrogenase 1: thrA (HDEF_1900).
4-Phospho-L-aspartate <=> L-Aspartate 4-semialdehyde. L-Aspartate 4-semialdehyde + Orthophosphate + NADP+ <=> 4-Phospho-L-aspartate + NADPH + H+ (R02291, EC 1.2.1.11). Catalysed by aspartate-semialdehyde dehydrogenase: asd (HDEF_2070).
D-Fructose 6-phosphate <=> D-Fructose 1,6-bisphosphate. ATP + D-Fructose 6-phosphate <=> ADP + D-Fructose 1,6-bisphosphate (R00756, EC 2.7.1.11). Catalysed by 6-phosphofructokinase 1: pfkA (HDEF_1894).
Oxaloacetate <=> Phosphoenolpyruvate. ATP + Oxaloacetate <=> ADP + Phosphoenolpyruvate + CO2 (R00341, EC 4.1.1.49). Catalysed by phosphoenolpyruvate carboxykinase (ATP): pckA (HDEF_0382).
(Z)-But-2-ene-1,2,3-tricarboxylate <=> (2S,3R)-3-Hydroxybutane-1,2,3-tricarboxylate. (2S,3R)-3-Hydroxybutane-1,2,3-tricarboxylate <=> (Z)-But-2-ene-1,2,3-tricarboxylate + H2O (R04425, EC 4.2.1.99). Catalysed by aconitate hydratase A / 2-methylisocitrate dehydratase: acnA.
Pyruvate <=> Phosphoenolpyruvate. ATP + Pyruvate <=> ADP + Phosphoenolpyruvate (R00200, EC 2.7.1.40). Catalysed by pyruvate kinase: pykF (HDEF_0803).
Phosphoenolpyruvate <=> 3-Phosphonopyruvate (R00661, EC 5.4.2.9). Catalysed by phosphoenolpyruvate phosphomutase: HDEF_0203.
3-Phosphonopyruvate <=> Phosphonoacetaldehyde. 3-Phosphonopyruvate <=> Phosphonoacetaldehyde + CO2 (R04053, EC 4.1.1.82). Catalysed by phosphonopyruvate decarboxylase: HDEF_0202.
Pyruvate <=> Acetyl-CoA. Pyruvate + CoA + NAD+ <=> Acetyl-CoA + CO2 + NADH + H+ (R00209, EC 1.2.1.104). Catalysed by pyruvate dehydrogenase E1 component: aceE (HDEF_2044); dihydrolipoyl dehydrogenase: lpd_2 (HDEF_2042); pyruvate dehydrogenase E2 component (dihydrolipoyllysine-residue acetyltransferase): aceF (HDEF_2043).
2-Oxoglutarate <=> Succinyl-CoA. 2-Oxoglutarate + CoA + NAD+ <=> Succinyl-CoA + CO2 + NADH + H+ (R08549, EC 1.2.1.105). Catalysed by 2-oxoglutarate dehydrogenase E1 component: sucA (HDEF_1887); dihydrolipoyl dehydrogenase: lpd_2; 2-oxoglutarate dehydrogenase E2 component (dihydrolipoamide succinyltransferase): sucB (HDEF_1888).
L-Glutamate <=> L-Glutamyl-tRNA(Glu). tRNA(Glu) + L-Glutamate + ATP <=> L-Glutamyl-tRNA(Glu) + Diphosphate + AMP (R05578, EC 6.1.1.17). Catalysed by glutamyl-tRNA synthetase: gltX (HDEF_0366).
(S)-4-Amino-5-oxopentanoate <=> 5-Aminolevulinate. 5-Aminolevulinate <=> (S)-4-Amino-5-oxopentanoate (R02272, EC 5.4.3.8). Catalysed by glutamate-1-semialdehyde 2,1-aminomutase: hemL (HDEF_1725).
5-Aminolevulinate <=> Porphobilinogen. 2 5-Aminolevulinate <=> Porphobilinogen + 2 H2O (R00036, EC 4.2.1.24). Catalysed by porphobilinogen synthase: hemB (HDEF_2111).
Porphobilinogen <=> Hydroxymethylbilane. 4 Porphobilinogen + H2O <=> Hydroxymethylbilane + 4 Ammonia (R00084, EC 2.5.1.61). Catalysed by hydroxymethylbilane synthase: hemC (HDEF_0703).
Hydroxymethylbilane <=> Uroporphyrinogen III. Hydroxymethylbilane <=> Uroporphyrinogen III + H2O (R03165, EC 4.2.1.75). Catalysed by uroporphyrinogen-III synthase: hemD (HDEF_0704).
Uroporphyrinogen III <=> Precorrin 2. 2 S-Adenosyl-L-methionine + Uroporphyrinogen III <=> 2 S-Adenosyl-L-homocysteine + Precorrin 2 (R03194, EC 2.1.1.107). Catalysed by uroporphyrin-III C-methyltransferase: hemX (HDEF_0705).
3-Phospho-D-glycerate <=> 3-Phosphonooxypyruvate. 3-Phospho-D-glycerate + NAD+ <=> 3-Phosphonooxypyruvate + NADH + H+ (R01513, EC 1.1.1.95). Catalysed by D-3-phosphoglycerate dehydrogenase / 2-oxoglutarate reductase: serA (HDEF_2074).
D-Ribose 5-phosphate <=> 5-Phospho-alpha-D-ribose 1-diphosphate. ATP + D-Ribose 5-phosphate <=> AMP + 5-Phospho-alpha-D-ribose 1-diphosphate (R01049, EC 2.7.6.1). Catalysed by ribose-phosphate pyrophosphokinase: prsA (HDEF_2083).
L-Serine <=> 5,10-Methylenetetrahydromethanopterin. L-Serine + 5,6,7,8-Tetrahydromethanopterin <=> 5,10-Methylenetetrahydromethanopterin + Glycine + H2O (R09099, EC 2.1.2.1). Catalysed by glycine hydroxymethyltransferase: glyA.
2-Phospho-D-glycerate <=> 3-Phospho-D-glycerate (R01518, EC 5.4.2.11). Catalysed by 2,3-bisphosphoglycerate-dependent phosphoglycerate mutase: gpmA (HDEF_0267).
alpha-D-Glucose 6-phosphate <=> beta-D-Fructose 6-phosphate (R02740, EC 5.3.1.9). Catalysed by glucose-6-phosphate isomerase: pgi.
4-Hydroxybenzoate <=> Phenol. 4-Hydroxybenzoate <=> Phenol + CO2 (R01238, EC 4.1.1.61). Catalysed by flavin prenyltransferase: ubiX (HDEF_0789).
L-Aspartate 4-semialdehyde <=> (2S,4S)-4-Hydroxy-2,3,4,5-tetrahydrodipicolinate. L-Aspartate 4-semialdehyde + Pyruvate <=> (2S,4S)-4-Hydroxy-2,3,4,5-tetrahydrodipicolinate + H2O (R10147, EC 4.3.3.7). Catalysed by 4-hydroxy-tetrahydrodipicolinate synthase: dapA (HDEF_1839).
D-Glucose 1-phosphate <=> UDP-glucose. UTP + D-Glucose 1-phosphate <=> Diphosphate + UDP-glucose (R00289, EC 2.7.7.9). Catalysed by UTP--glucose-1-phosphate uridylyltransferase: galU (HDEF_0041).
UDP-glucose <=> UDP-glucuronate. UDP-glucose + H2O + 2 NAD+ <=> UDP-glucuronate + 2 NADH + 2 H+ (R00286, EC 1.1.1.22). Catalysed by UDPglucose 6-dehydrogenase: ugd (HDEF_0538).
(R)-Lactate <=> Pyruvate. (R)-Lactate + NAD+ <=> Pyruvate + NADH + H+ (R00704, EC 1.1.1.28). Catalysed by D-lactate dehydrogenase: ldhA (HDEF_1992).
D-Fructose 1-phosphate <=> Glycerone phosphate. D-Fructose 1-phosphate <=> Glycerone phosphate + D-Glyceraldehyde (R02568, EC 4.1.2.13). Catalysed by fructose-bisphosphate aldolase, class II: fbaA.
Pyridoxamine <=> Pyridoxal. Pyridoxamine + H2O + Oxygen <=> Pyridoxal + Ammonia + Hydrogen peroxide (R01710, EC 1.4.3.5). Catalysed by pyridoxamine 5'-phosphate oxidase: pdxH (HDEF_0670).
Pyridoxine <=> Pyridoxal. Pyridoxine + Oxygen <=> Pyridoxal + Hydrogen peroxide (R01711, EC 1.4.3.5). Catalysed by pyridoxamine 5'-phosphate oxidase: pdxH.
L-Homoserine <=> O-Phospho-L-homoserine. ATP + L-Homoserine <=> ADP + O-Phospho-L-homoserine (R01771, EC 2.7.1.39). Catalysed by homoserine kinase: thrB (HDEF_1899).
O-Phospho-L-homoserine <=> L-Threonine. O-Phospho-L-homoserine + H2O <=> L-Threonine + Orthophosphate (R01466, EC 4.2.3.1). Catalysed by threonine synthase: thrC (HDEF_1898).
L-Homoserine <=> L-Aspartate 4-semialdehyde. L-Homoserine + NAD+ <=> L-Aspartate 4-semialdehyde + NADH + H+ (R01773, EC 1.1.1.3). Catalysed by bifunctional aspartokinase / homoserine dehydrogenase 1: thrA.
L-Homoserine <=> L-Aspartate 4-semialdehyde. L-Homoserine + NADP+ <=> L-Aspartate 4-semialdehyde + NADPH + H+ (R01775, EC 1.1.1.3). Catalysed by bifunctional aspartokinase / homoserine dehydrogenase 1: thrA.
N-Succinyl-LL-2,6-diaminoheptanedioate <=> LL-2,6-Diaminoheptanedioate. N-Succinyl-LL-2,6-diaminoheptanedioate + H2O <=> Succinate + LL-2,6-Diaminoheptanedioate (R02734, EC 3.5.1.18). Catalysed by succinyl-diaminopimelate desuccinylase: dapE (HDEF_0094).
LL-2,6-Diaminoheptanedioate <=> meso-2,6-Diaminoheptanedioate (R02735, EC 5.1.1.7). Catalysed by diaminopimelate epimerase: dapF (HDEF_0699).
meso-2,6-Diaminoheptanedioate <=> L-Lysine. meso-2,6-Diaminoheptanedioate <=> L-Lysine + CO2 (R00451, EC 4.1.1.20). Catalysed by diaminopimelate decarboxylase: HDEF_1874.
D-Fructose <=> D-Fructose 1-phosphate. Protein N(pi)-phospho-L-histidine + D-Fructose <=> Protein histidine + D-Fructose 1-phosphate (R03232, EC 2.7.1.202). Catalysed by fructose PTS system EIIBC or EIIC component: fruA (HDEF_1822).
2-Aminoethylphosphonate <=> Phosphonoacetaldehyde. 2-Aminoethylphosphonate + Pyruvate <=> Phosphonoacetaldehyde + L-Alanine (R04152, EC 2.6.1.37). Catalysed by 2-aminoethylphosphonate-pyruvate transaminase: HDEF_0201.
O-Phospho-L-serine <=> 3-Phosphonooxypyruvate. O-Phospho-L-serine + 2-Oxoglutarate <=> 3-Phosphonooxypyruvate + L-Glutamate (R04173, EC 2.6.1.52). Catalysed by phosphoserine aminotransferase: serC (HDEF_0290).
2,3,4,5-Tetrahydrodipicolinate <=> (2S,4S)-4-Hydroxy-2,3,4,5-tetrahydrodipicolinate. 2,3,4,5-Tetrahydrodipicolinate + NAD+ + H2O <=> (2S,4S)-4-Hydroxy-2,3,4,5-tetrahydrodipicolinate + NADH + H+ (R04198, EC 1.17.1.8). Catalysed by 4-hydroxy-tetrahydrodipicolinate reductase: dapB (HDEF_0637).
2,3,4,5-Tetrahydrodipicolinate <=> (2S,4S)-4-Hydroxy-2,3,4,5-tetrahydrodipicolinate. 2,3,4,5-Tetrahydrodipicolinate + NADP+ + H2O <=> (2S,4S)-4-Hydroxy-2,3,4,5-tetrahydrodipicolinate + NADPH + H+ (R04199, EC 1.17.1.8). Catalysed by 4-hydroxy-tetrahydrodipicolinate reductase: dapB.
2,3,4,5-Tetrahydrodipicolinate <=> N-Succinyl-2-L-amino-6-oxoheptanedioate. Succinyl-CoA + 2,3,4,5-Tetrahydrodipicolinate + H2O <=> CoA + N-Succinyl-2-L-amino-6-oxoheptanedioate (R04365, EC 2.3.1.117). Catalysed by 2,3,4,5-tetrahydropyridine-2,6-dicarboxylate N-succinyltransferase: dapD (HDEF_0152).

Modules complete in this genome:
Pentose phosphate pathway (Pentose phosphate cycle) (M00004)
Pentose phosphate pathway, oxidative phase, glucose-6P => ribulose-5P (M00006)
Pentose phosphate pathway, non-oxidative phase, fructose-6P => ribose-5P (M00007)
Phosphate acetyltransferase-acetate kinase pathway, acetyl-CoA => acetate (M00579)
